Glyoxylate and dicarboxylate metabolism in Bacteroides vulgatus ERR1022358
Subsystem of AGORA2 Bacteroides vulgatus ERR1022358, a genome-scale metabolic model of Bacteroides vulgatus ERR1022358, version 2.01. It holds 5 reactions and 5 genes.

1. Glycolaldehyde dehydrogenase, EC 1.2.1.21
   glycolaldehyde + Water + Nicotinamide adenine dinucleotide ⇌ glycolate + 2 proton + Nicotinamide adenine dinucleotide - reduced  (cytosol)
   Genes: ERR1022358.contigs.RAST.CDS.4081
   MetaNetX MNXR2565

2. Glycolate dehydrogenase (NAD), EC 1.1.1.26
   glyoxylate + proton + Nicotinamide adenine dinucleotide - reduced → glycolate + Nicotinamide adenine dinucleotide  (cytosol)
   Genes: ERR1022358.contigs.RAST.CDS.2235 and ERR1022358.contigs.RAST.CDS.2235
   MetaNetX MNXR2759

3. Glycolate Dehydrogenase (NADP), EC 1.1.1.79
   glyoxylate + proton + Nicotinamide adenine dinucleotide phosphate - reduced → glycolate + Nicotinamide adenine dinucleotide phosphate  (cytosol)
   Genes: ERR1022358.contigs.RAST.CDS.2235 and ERR1022358.contigs.RAST.CDS.2235
   Rhea 10995; KEGG R00465; MetaNetX MNXR100332

4. lacaldehyde reductase (S-propane-1,2-diol forming), EC 1.1.1.77
   proton + (S)-lactaldehyde + Nicotinamide adenine dinucleotide - reduced ⇌ (S)-propane-1,2-diol + Nicotinamide adenine dinucleotide  (cytosol)
   Genes: ERR1022358.contigs.RAST.CDS.783
   Rhea 15936; KEGG R02258; MetaNetX MNXR95714

5. Phosphoglycolate Phosphatase, EC 3.1.3.18
   2-phosphonatoglycolate(3-) + Water → glycolate + hydrogenphosphate  (cytosol)
   Genes: ERR1022358.contigs.RAST.CDS.961 or ERR1022358.contigs.RAST.CDS.2562
   MetaNetX MNXR4193

Genes: ERR1022358.contigs.RAST.CDS.4081, ERR1022358.contigs.RAST.CDS.2235, ERR1022358.contigs.RAST.CDS.783, ERR1022358.contigs.RAST.CDS.961, ERR1022358.contigs.RAST.CDS.2562